Galactose metabolism in Anaerococcus lactolyticus ATCC 51172
Subsystem of EMBL GEMs Anaerococcus lactolyticus ATCC 51172, a genome-scale metabolic model of Anaerococcus lactolyticus ATCC 51172. It holds 5 reactions and 3 genes.
The model file names no subsystems; reactions are grouped by the subsystem or pathway that their identifiers have in BiGG, VMH, KEGG or MetaCyc, so a group may be only a fragment of its pathway.

- H2O + Lactose-6-phosphate → D-Glucose + D-Galactose 6-phosphate in the cytosol. 6-phospho-beta-galactosidase, encoded by WP_004829341.1.
- D-Galactose 6-phosphate ⇌ D-Tagatose 6-phosphate in the cytosol. Galactose-6-phosphate isomerase, encoded by WP_004829350.1 and WP_004829352.1.
- Alpha-D-Galactose 1-phosphate + H+ + UTP ⇌ Diphosphate + UDPgalactose in the cytosol. Galactose 1 phosphate uridylyltransferase (EC 2.7.7.64), no gene assigned.
- H2O + Tryptophanyl-beta-D-glucuronide → D-Glucuronate + H+ + L-Tryptophan in the cytosol. Beta-glucuronidase (tryptophanyl), no gene assigned.
- L-Tryptophan + UDP-D-glucuronate ⇌ UDP + Tryptophanyl-beta-D-glucuronide in the cytosol. Glucuronosyltransferase (tryptophanyl), no gene assigned.